1267000.5 (emmamglass/PATHGENN): Lysine biosynthesis
Organism: Metamycoplasma hominis ATCC 27545
3 reactions and 2 genes.
The model file names no subsystems; reactions are grouped by the subsystem or pathway that their identifiers have in BiGG, VMH, KEGG or MetaCyc, so a group may be only a fragment of its pathway.
Gene identifiers with a prefix, such as mho:MHO_5090, appear to be sequence matches in KEGG and can belong to other species.

1. N-Succinyl-LL-2,6-diaminoheptanedioate amidohydrolase (rxn01973_c), EC 3.5.1.18
   N-Succinyl-L-2,6-diaminopimelate + H2O <=> Succinate + LL-2,6-Diaminopimelate  (cytosol)
   Genes: mho:MHO_5090

2. UDP-N-acetylmuramoyl-L-alanyl-D-glutamyl-meso-2,6-diaminopimeloyl-D-alanyl-D-alanine synthetase (rxn13914_c), EC 6.3.2.10, 6.3.2.15
   Ala-Ala + UDP-N-acetylmuramoyl-L-alanyl-D-gamma-glutamyl-meso-2-6-diaminopimelate + ATP <=> UDP-N-acetylmuramoyl-L-alanyl-D-glutamyl-6-carboxy-L-lysyl-D-alanyl- D-alanine + ADP + Phosphate + H+  (cytosol)
   Genes: slac:SKTS_14590

3. L-2-Aminoadipate:2-oxoglutarate aminotransferase (rxn01423_c), EC 2.6.1.39
   L-2-Aminoadipate + 2-Oxoglutarate => 2-Oxoadipate + L-Glutamate  (cytosol)

Genes: mho:MHO_5090, slac:SKTS_14590